lane122s000607_bin.3.o (franciscozorrilla/soil_auxo): Folate Metabolism
Organism: an organism or community that the file does not name
9 reactions and 7 genes.
The model file names no subsystems; reactions are grouped by the subsystem or pathway that their identifiers have in BiGG, VMH, KEGG or MetaCyc, so a group may be only a fragment of its pathway.

1. Formimidoyltransferase cyclodeaminase reversible, EC 4.3.1.4
   5-Formiminotetrahydrofolate + 2 H+ => 5,10-Methenyltetrahydrofolate + Ammonium  (cytosol)

2. Tetrahydrofolate aminomethyltransferase, EC 2.1.2.10
   H2O + 5,10-Methenyltetrahydrofolate => 5-Formyltetrahydrofolate + H+  (cytosol)
   Genes: k141_265700_flag_1_multi_2_0000_len_2250_3

3. Aminomethyltransferase, EC 2.1.2.10
   5-Formyltetrahydrofolate + H+ => H2O + 5,10-Methenyltetrahydrofolate  (cytosol)
   Genes: k141_516606_flag_1_multi_1_0000_len_1728_3

4. 5 formethyltetrahydrofolate cyclo ligase, EC 6.3.3.2
   5-Formyltetrahydrofolate + ATP => ADP + 5,10-Methenyltetrahydrofolate + Phosphate  (cytosol)
   Genes: k141_516606_flag_1_multi_1_0000_len_1728_3

5. 5-Formyltetrahydrofolate, EC 2.1.2.5
   5-Formyltetrahydrofolate + L-Glutamate => N-Formyl-L-glutamate + 5,6,7,8-Tetrahydrofolate  (cytosol)
   Genes: k141_373715_flag_1_multi_3_0000_len_12153_6

6. Formate-tetrahydrofolate ligase, EC 6.3.4.3
   ATP + Formate + 5,6,7,8-Tetrahydrofolate => 10-Formyltetrahydrofolate + ADP + Phosphate  (cytosol)

7. Glycine Cleavage System, EC 1.4.4.2, 1.8.1.4, 2.1.2.10
   Glycine + NAD+ + 5,6,7,8-Tetrahydrofolate => CO2 + 5,10-Methylenetetrahydrofolate + NADH + Ammonium  (cytosol)
   Genes: k141_457333_flag_1_multi_4_0000_len_3636_1 or (k141_307057_flag_1_multi_1_0000_len_1568_2 and k141_457333_flag_1_multi_4_0000_len_3636_1) or (k141_307057_flag_1_multi_1_0000_len_1568_2 and k141_616213_flag_1_multi_3_0000_len_5177_4) or (k141_457333_flag_1_multi_4_0000_len_3636_1 and k141_616213_flag_1_multi_3_0000_len_5177_4)

8. 5,10-methylenetetrahydrofolate reductase (NADH), EC 1.5.1.20
   2 H+ + 5,10-Methylenetetrahydrofolate + NADH => 5-Methyltetrahydrofolate + NAD+  (cytosol)

9. Glycolaldehyde dehydrogenase, EC 1.2.1.21
   Glycolaldehyde + H2O + NAD+ => Glycolate + 2 H+ + NADH  (cytosol)
   Genes: k141_592174_flag_1_multi_3_0000_len_12777_11

Genes: k141_516606_flag_1_multi_1_0000_len_1728_3, k141_592174_flag_1_multi_3_0000_len_12777_11, k141_373715_flag_1_multi_3_0000_len_12153_6, k141_457333_flag_1_multi_4_0000_len_3636_1, k141_307057_flag_1_multi_1_0000_len_1568_2, k141_616213_flag_1_multi_3_0000_len_5177_4, k141_265700_flag_1_multi_2_0000_len_2250_3